One subsystem of AGORA 1.03 Porphyromonas uenonis DSM 23387, a genome-scale metabolic model of Porphyromonas uenonis DSM 23387: 7 reactions and 7 genes.

- D-Erythrose 4-phosphate + H2O + Phosphoenolpyruvate -> 2-Dehydro-3-deoxy-D-arabino-heptonate 7-phosphate + phosphate in the cytosol. 3-deoxy-D-arabino-heptulosonate 7-phosphate synthetase (EC 2.5.1.54), encoded by g.242244.CDS.1373 and unknown genes.
- 2-Dehydro-3-deoxy-D-arabino-heptonate 7-phosphate -> 3-Dehydroquinate + phosphate in the cytosol. 3-dehydroquinate synthase (EC 4.2.3.4), encoded by g.242244.CDS.112.
- 3-Dehydroquinate -> 3-Dehydroshikimate + H2O in the cytosol. 3-dehydroquinate dehydratase, irreversible (EC 4.2.1.10), encoded by g.242244.CDS.1656.
- 3-Dehydroshikimate + H+ + NADPH <-> NADP+ + Shikimate in the cytosol. shikimate dehydrogenase (EC 1.1.1.25, 1.1.1.282), encoded by g.242244.CDS.913.
- ATP + Shikimate -> ADP + H+ + Shikimate 5-phosphate in the cytosol. shikimate kinase (EC 2.7.1.71), encoded by g.242244.CDS.664.
- Phosphoenolpyruvate + Shikimate 5-phosphate <-> 5-O-(1-Carboxyvinyl)-3-phosphoshikimate + phosphate in the cytosol. 3-phosphoshikimate 1-carboxyvinyltransferase (EC 2.5.1.19), encoded by g.242244.CDS.1002.
- 5-O-(1-Carboxyvinyl)-3-phosphoshikimate -> chorismate + phosphate in the cytosol. chorismate synthase (EC 4.2.3.5), encoded by g.242244.CDS.1189.

Subsystem: Phenylalanine metabolism